One subsystem of EMBL GEMs Kandleria vitulina DSM 20405, a genome-scale metabolic model of Kandleria vitulina DSM 20405: 3 reactions and 2 genes.
The model file names no subsystems; reactions are grouped by the subsystem or pathway that their identifiers have in BiGG, VMH, KEGG or MetaCyc, so a group may be only a fragment of its pathway.

reaction | equation | compartment | EC | gene rule | PMID
HSDx | L-Homoserine + Nicotinamide adenine dinucleotide <=> L-Aspartate 4-semialdehyde + H+ + Nicotinamide adenine dinucleotide - reduced | cytosol | 1.1.1.3 | WP_031589367.1 | -
L-allo-Threonine Aldolase | L-Allo-threonine => Acetaldehyde + Glycine | cytosol | 4.1.2.5 | - | -
Threonine aldolase | L-Threonine => Acetaldehyde + Glycine | cytosol | 4.1.2.5 | WP_031590128.1 | -

Genes: WP_031589367.1, WP_031590128.1

Subsystem: Glycine, serine, alanine, and threonine metabolism